One subsystem of 2702.464 (emmamglass/bacterialvaginosis_interactions), a genome-scale metabolic model of Gardnerella vaginalis: 15 reactions and 14 genes.
The model file names no subsystems; reactions are grouped by the subsystem or pathway that their identifiers have in BiGG, VMH, KEGG or MetaCyc, so a group may be only a fragment of its pathway.
Identifiers like gva:HMPREF0424_0584 are KEGG genes, often of other species, which seem to stand in for this genome's matching genes.

reaction | equation | compartment | EC | gene rule | PMID
(R)-2-hydroxyacid:NAD+ oxidoreductase | NAD + (2R)-3-Sulfolactate <=> NADH + 3-Sulfopyruvate + H+ | cytosol | 1.1.1.272, 1.1.1.337 | gva:HMPREF0424_0584 | -
L-Cysteate:2-oxoglutarate aminotransferase | L-Cysteate + 2-Oxoglutarate <=> L-Glutamate + 3-Sulfopyruvate | cytosol | 2.6.1.1 | gva:HMPREF0424_1220 | -
3-Sulfino-L-Alanine:2-Oxoglutarate Aminotransferase | 3-Sulfinoalanine + 2-Oxoglutarate <=> 3-Sulfinopyruvate + L-Glutamate | cytosol | 2.6.1.1 | gva:HMPREF0424_1220 | -
CGT | L-Glutamate + Mercaptopyruvate <=> 2-Oxoglutarate + L-Cysteine | cytosol | 2.6.1.1, 2.6.1.3 | gva:HMPREF0424_1220 | -
L-Serine hydro-lyase (deaminating) | L-Serine <=> Dehydroalanine + H2O | cytosol | 4.3.1.17 | gva:HMPREF0424_0569 | -
Serine Acetyltransferase | Acetyl-CoA + L-Serine <=> CoA + O-Acetyl-L-serine | cytosol | 2.3.1.30 | gvh:HMPREF9231_0552 or mpl:Mpal_1220 | -
Cysteine Synthase | H2S + O-Acetyl-L-serine => Acetate + L-Cysteine | cytosol | 2.5.1.47, 2.5.1.65 | pfla:Pflav_073950 or gva:HMPREF0424_0549 | -
3-Mercaptolactate:NAD+ oxidoreductase | 3-Mercaptolactate + NAD <=> Mercaptopyruvate + NADH + H+ | cytosol | 1.1.1.27 | gva:HMPREF0424_0663 | -
5'-methylthioadenosine nucleosidase | 5-Methylthioadenosine + H2O <=> 5-Methylthio-D-ribose + Adenine | cytosol | 3.2.2.16, 3.2.2.9 | gva:HMPREF0424_0220 | -
S-Adenosyl-L-homocysteine homocysteinylribohydrolase | H2O + S-Adenosyl-homocysteine <=> S-Ribosylhomocysteine + Adenine | cytosol | 3.2.2.9 | gva:HMPREF0424_0220 | -
S-(5-deoxy-D-ribos-5-yl)-L-homocysteine homocysteine-lyase[(4S)-4,5-dihydroxypentan-2,3-dione-forming] | S-Ribosylhomocysteine => N-(3-Oxododecanoyl)homoserine lactone + Homocysteine | cytosol | 4.4.1.21 | gva:HMPREF0424_1054 | -
5-Methyltetrahydrofolate:L-homocysteine S-methyltransferase | Homocysteine + 5-Methyltetrahydrofolate <=> L-Methionine + Tetrahydrofolate | cytosol | 2.1.1.13 | daa:AKL17_2636 | -
Methionine Adenosyltransferase | H2O + ATP + L-Methionine => S-Adenosyl-L-methionine + Phosphate + PPi + H+ | cytosol | 2.5.1.6 | gva:HMPREF0424_0913 | -
DNA (cytosine-5-)-methyltransferase | DNA cytosine + S-Adenosyl-L-methionine <=> DNA 5-methylcytosine + S-Adenosyl-homocysteine + H+ | cytosol | 2.1.1.37 | dsw:QR90_05065 | -
5-Methyltetrahydropteroyltriglutamate---Homocysteine S-Methyltransferase | Homocysteine + 5-Methyltetrahydropteroyltri-L-glutamate => L-Methionine + Tetrahydropteroyltri-L-glutamate | cytosol | 2.1.1.14 | gva:HMPREF0424_0934 | -

Genes: pfla:Pflav_073950, gva:HMPREF0424_0549, daa:AKL17_2636, gva:HMPREF0424_0584, gva:HMPREF0424_0913, gva:HMPREF0424_0569, dsw:QR90_05065, gvh:HMPREF9231_0552, mpl:Mpal_1220, gva:HMPREF0424_0934, gva:HMPREF0424_0663, gva:HMPREF0424_1054, gva:HMPREF0424_1220, gva:HMPREF0424_0220

Subsystem: Cysteine and methionine metabolism